AGORA2 Bacillus atrophaeus ATCC 9372 2: Fluorobenzoate degradation
Organism: Bacillus atrophaeus ATCC 9372 2
3 reactions and 1 gene.

- 3-Fluorocyclohexadiene-cis,cis-1,2-diol-1-carboxylate + Nicotinamide adenine dinucleotide -> 3-Fluorocatechol + Carbon dioxide + Nicotinamide adenine dinucleotide - reduced in the cytosol. 3-fluorocyclohexadiene-cis,cis-1,2-diol-1-carboxylate:NAD+oxidoreductase (decarboxylating), encoded by WP_003327126.1.
- 4-Fluorocyclohexadiene-cis,cis-1,2-diol-1-carboxylate + Nicotinamide adenine dinucleotide <-> 4-Fluorocatechol + Carbon dioxide + Nicotinamide adenine dinucleotide - reduced in the cytosol. 4-fluorocyclohexadiene-cis,cis-1,2-diol-1-carboxylate:NAD+oxidoreductase (decarboxylating), encoded by WP_003327126.1.
- 5-Fluorocyclohexadiene-cis,cis-1,2-diol-1-carboxylate + Nicotinamide adenine dinucleotide <-> 4-Fluorocatechol + Carbon dioxide + Nicotinamide adenine dinucleotide - reduced in the cytosol. 5-Fluorocyclohexadiene-cis,cis-1,2-diol-1-carboxylate:NAD+oxidoreductase (decarboxylating), encoded by WP_003327126.1.